EMBL GEMs Rhizobium selenitireducens ATCC BAA 1503: Glycine, serine, alanine, and threonine metabolism
Organism: Rhizobium selenitireducens ATCC BAA 1503
3 reactions and 3 genes.
The model file names no subsystems; reactions are grouped by the subsystem or pathway that their identifiers have in BiGG, VMH, KEGG or MetaCyc, so a group may be only a fragment of its pathway.

1. HSDx, EC 1.1.1.3
   L-Homoserine + NAD+ <-> L-Aspartate 4-semialdehyde + H+ + NADH  (cytosol)
   Genes: WP_028735001.1

2. L-allo-Threonine Aldolase, EC 4.1.2.5
   L-Allo-threonine -> Acetaldehyde + Glycine  (cytosol)
   Genes: WP_028736039.1

3. Threonine aldolase, EC 4.1.2.5
   L-Threonine -> Acetaldehyde + Glycine  (cytosol)
   Genes: WP_028736039.1 or WP_028736555.1

Genes: WP_028735001.1, WP_028736039.1, WP_028736555.1